AGORA2 Acinetobacter baumannii AB 2008 23 07 01 7: Nucleotide interconversion
Organism: Acinetobacter baumannii AB 2008 23 07 01 7
56 reactions and 34 genes.

- AMP + ATP <-> 2 ADP in the cytosol. Adenylate Kinase (EC 2.7.4.3), encoded by 1221262.3.2656_17.peg.
- AMP + triphosphate(5-) <-> ADP + Diphosphate in the cytosol. adenylate kinase (Inorganic triphosphate) (EC 2.7.4.3), encoded by Acinetobacter_baumannii_AB_2008_23_07_01_7__.RAST.CDS.1088.
- AMP + GTP <-> ADP + GDP in the cytosol. Adentylate Kinase (GTP) (EC 2.7.4.10, 2.7.4.4), encoded by 1221262.3.2656_17.peg.
- ATP -> 3,5-cyclic AMP(1-) + Diphosphate in the cytosol. Adenylate Cyclase (EC 4.6.1.1), encoded by (Acinetobacter_baumannii_AB_2008_23_07_01_7__.RAST.CDS.1995 or Acinetobacter_baumannii_AB_2008_23_07_01_7__.RAST.CDS.3166) or (Acinetobacter_baumannii_AB_2008_23_07_01_7__.RAST.CDS.1995 or Acinetobacter_baumannii_AB_2008_23_07_01_7__.RAST.CDS.3166).
- ADPribose + H2O -> AMP + 2 H+ + alpha-D-Ribose 5-phosphate in the cytosol. ADPribose Diphosphatase (EC 3.6.1.13), encoded by Acinetobacter_baumannii_AB_2008_23_07_01_7__.RAST.CDS.3623.
- L-aspartate + GTP + IMP -> N6-(1,2-Dicarboxyethyl)-AMP + GDP + 2 H+ + phosphate in the cytosol. Adenylosuccinate Synthase (EC 6.3.4.4), encoded by 1221262.3.698.peg.
- P(1),P(4)-bis(5-adenosyl) tetraphosphate(4-) + H2O -> 2 ADP + 2 H+ in the cytosol. Ap4A hydrolase (EC 3.6.1.41), encoded by Acinetobacter_baumannii_AB_2008_23_07_01_7__.RAST.CDS.451.
- H2O + adenosine 3,5-bismonophosphate(4-) -> AMP + phosphate in the cytosol. 3, 5-Bisphosphate Nucleotidase (EC 3.1.3.7, 3.1.3.97), encoded by Acinetobacter_baumannii_AB_2008_23_07_01_7__.RAST.CDS.3176.
- ATP + CMP <-> ADP + CDP in the cytosol. Cytidylate Kinase (CMP) (EC 2.7.4.14, 2.7.4.25), encoded by Acinetobacter_baumannii_AB_2008_23_07_01_7__.RAST.CDS.3201.
- AMP + CTP <-> ADP + CDP in the cytosol. adenylate kinase (CTP), encoded by 1221262.3.2656_17.peg.
- ATP + CDP <-> ADP + CTP in the cytosol. Nucleoside-Diphosphate Kinase (ATP:CDP) (EC 2.7.4.6), encoded by Acinetobacter_baumannii_AB_2008_23_07_01_7__.RAST.CDS.1560.
- CTP + H2O + H+ -> Ammonium + UTP in the cytosol. dCTP deaminase (EC 3.5.4.13), encoded by Acinetobacter_baumannii_AB_2008_23_07_01_7__.RAST.CDS.1309.
- ATP + Ammonium + UTP -> ADP + CTP + 2 H+ + phosphate in the cytosol. CTP Synthase (NH3) (EC 6.3.4.2), encoded by Acinetobacter_baumannii_AB_2008_23_07_01_7__.RAST.CDS.3450.
- ATP + UDP <-> ADP + UTP in the cytosol. Nucleoside-Diphosphate Kinase (ATP:UDP) (EC 2.7.4.6), encoded by 1221262.3.2141_16.peg.
- AMP + UTP <-> ADP + UDP in the cytosol. Uridine triphosphate:AMP phosphotransferase (EC 2.7.4.10), encoded by 1221262.3.2656_17.peg.
- CDP + Reduced thioredoxin -> dCDP + H2O + Oxidized thioredoxin in the cytosol. Ribonucleoside-Diphosphate Reductase (CDP) (EC 1.17.4.1), encoded by (Acinetobacter_baumannii_AB_2008_23_07_01_7__.RAST.CDS.1723 or Acinetobacter_baumannii_AB_2008_23_07_01_7__.RAST.CDS.1350) or (Acinetobacter_baumannii_AB_2008_23_07_01_7__.RAST.CDS.1724 or Acinetobacter_baumannii_AB_2008_23_07_01_7__.RAST.CDS.1348).
- AMP + dCTP <-> ADP + dCDP in the cytosol. adenylate kinase (dCTP), encoded by 1221262.3.2656_17.peg.
- ATP + dCMP <-> ADP + dCDP in the cytosol. Cytidylate Kinase (dCMP) (EC 2.7.4.13, 2.7.4.14, 2.7.4.25), encoded by Acinetobacter_baumannii_AB_2008_23_07_01_7__.RAST.CDS.3201.
- ATP + dCDP <-> ADP + dCTP in the cytosol. Nucleoside-Diphosphate Kinase (ATP:dCDP) (EC 2.7.4.6), encoded by Acinetobacter_baumannii_AB_2008_23_07_01_7__.RAST.CDS.1560.
- dCTP + H2O + H+ -> dUTP + Ammonium in the cytosol. dCTP deaminase (EC 3.5.4.13), encoded by Acinetobacter_baumannii_AB_2008_23_07_01_7__.RAST.CDS.1309.
- AMP + dUTP <-> ADP + dUDP in the cytosol. adenylate kinase (dUTP), encoded by 1221262.3.2656_17.peg.
- ATP + dUDP <-> ADP + dUTP in the cytosol. Nucleoside-Diphosphate Kinase (ATP:dUDP) (EC 2.7.4.6), encoded by Acinetobacter_baumannii_AB_2008_23_07_01_7__.RAST.CDS.1560.
- ATP + dGMP <-> ADP + dGDP in the cytosol. Deoxyguanylate Kinase (dGMP:ATP) (EC 2.7.4.12, 2.7.4.13, 2.7.4.8), encoded by Acinetobacter_baumannii_AB_2008_23_07_01_7__.RAST.CDS.25 or Acinetobacter_baumannii_AB_2008_23_07_01_7__.RAST.CDS.1752.
- AMP + dGTP <-> ADP + dGDP in the cytosol. adenylate kinase (dGTP), encoded by 1221262.3.2656_17.peg.
- ATP + dGDP <-> ADP + dGTP in the cytosol. Nucleoside-Diphosphate Kinase (ATP:dGDP) (EC 2.7.4.6), encoded by Acinetobacter_baumannii_AB_2008_23_07_01_7__.RAST.CDS.1560.
- Deoxyuridine + phosphate <-> 2-Deoxy-D-ribose 1-phosphate + uracil in the cytosol. Deoxyuridine Phosphorylase (EC 2.4.2.1, 2.4.2.2, 2.4.2.3, 2.4.2.4), encoded by Acinetobacter_baumannii_AB_2008_23_07_01_7__.RAST.CDS.2790.
- H2O + Hypoxanthine + NAD+ -> H+ + NADH + Xanthine in the cytosol. hypoxanthine dehydrogenase (EC 1.17.1.4), encoded by Acinetobacter_baumannii_AB_2008_23_07_01_7__.RAST.CDS.205 or Acinetobacter_baumannii_AB_2008_23_07_01_7__.RAST.CDS.206 or Acinetobacter_baumannii_AB_2008_23_07_01_7__.RAST.CDS.206.
- phosphate + xanthosine <-> alpha-D-Ribose 1-phosphate + Xanthine in the cytosol. Purine-Nucleoside Phosphorylase (Xanthosine) (EC 2.4.2.-, 2.4.2.1), encoded by Acinetobacter_baumannii_AB_2008_23_07_01_7__.RAST.CDS.2790.
- Adenosine + phosphate <-> Adenine + alpha-D-Ribose 1-phosphate in the cytosol. Purine-Nucleoside Phosphorylase (Adenosine) (EC 2.4.2.1), encoded by Acinetobacter_baumannii_AB_2008_23_07_01_7__.RAST.CDS.2790.
- H2O + IMP + NAD+ -> H+ + NADH + Xanthosine 5-phosphate in the cytosol. IMP Dehydrogenase (EC 1.1.1.205), encoded by 1221262.3.1753_19.peg.
- ATP + L-glutamine + H2O + Xanthosine 5-phosphate -> AMP + L-glutamate + GMP + 2 H+ + Diphosphate in the cytosol. GMP Synthase (EC 6.3.5.2), encoded by 1221262.3.3588_17.peg.
- ATP + GMP <-> ADP + GDP in the cytosol. Guanylate Kinase (GMP:ATP) (EC 2.7.4.8), encoded by Acinetobacter_baumannii_AB_2008_23_07_01_7__.RAST.CDS.1752 or Acinetobacter_baumannii_AB_2008_23_07_01_7__.RAST.CDS.25.
- dATP + GMP <-> dADP + GDP in the cytosol. guanylate kinase (GMPdATP) (EC 2.7.4.8), encoded by Acinetobacter_baumannii_AB_2008_23_07_01_7__.RAST.CDS.25 or Acinetobacter_baumannii_AB_2008_23_07_01_7__.RAST.CDS.1752.
- AMP + dATP <-> ADP + dADP in the cytosol. adenylate kinase (dATP), encoded by 1221262.3.2656_17.peg.
- ATP + dADP <-> ADP + dATP in the cytosol. Nucleoside-Diphosphate Kinase (ATP:dADP) (EC 2.7.4.6), encoded by Acinetobacter_baumannii_AB_2008_23_07_01_7__.RAST.CDS.1560.
- ATP + dAMP(2-) <-> ADP + dADP in the cytosol. ATP:AMP Phosphotransferase Ec:2.7.4.11, encoded by Acinetobacter_baumannii_AB_2008_23_07_01_7__.RAST.CDS.1088.
- GMP + H2O -> Guanosine + phosphate in the cytosol. 5-Nucleotidase (GMP) (EC 3.1.3.5), encoded by Acinetobacter_baumannii_AB_2008_23_07_01_7__.RAST.CDS.2926.
- H2O + Xanthosine 5-phosphate -> phosphate + xanthosine in the cytosol. 5-Nucleotidase (XMP) (EC 3.1.3.5), encoded by Acinetobacter_baumannii_AB_2008_23_07_01_7__.RAST.CDS.2926.
- ATP + GDP <-> ADP + GTP in the cytosol. Nucleoside-Diphosphate Kinase (ATP:GDP) (EC 2.7.4.6), encoded by Acinetobacter_baumannii_AB_2008_23_07_01_7__.RAST.CDS.1560.
- dAMP(2-) + H2O -> 2-deoxyadenosine + phosphate in the cytosol. 5-Nucleotidase (dAMP) (EC 3.1.3.5, 3.1.3.89), encoded by Acinetobacter_baumannii_AB_2008_23_07_01_7__.RAST.CDS.2926.
- 2-deoxyadenosine + H2O + H+ -> Deoxyinosine + Ammonium in the cytosol. Deoxyadenosine Deaminase (EC 3.5.4.4), encoded by Acinetobacter_baumannii_AB_2008_23_07_01_7__.RAST.CDS.3221 or Acinetobacter_baumannii_AB_2008_23_07_01_7__.RAST.CDS.2355.
- AMP + H2O -> Adenosine + phosphate in the cytosol. 5-Nucleotidase (AMP) (EC 3.1.3.5), encoded by Acinetobacter_baumannii_AB_2008_23_07_01_7__.RAST.CDS.2926.
- dGMP + H2O -> Deoxyguanosine + phosphate in the cytosol. 5-Nucleotidase (dGMP) (EC 3.1.3.5, 3.1.3.89), encoded by Acinetobacter_baumannii_AB_2008_23_07_01_7__.RAST.CDS.2926.
- H2O + Guanosine 3,5-bis(diphosphate) -> GDP + Diphosphate in the cytosol. guanosine-3,5-bis(diphosphate) 3-diphosphatase (EC 3.1.7.2), encoded by Acinetobacter_baumannii_AB_2008_23_07_01_7__.RAST.CDS.1636 or Acinetobacter_baumannii_AB_2008_23_07_01_7__.RAST.CDS.27.
- ADP + Reduced thioredoxin -> dADP + H2O + Oxidized thioredoxin in the cytosol. Ribonucleoside-Diphosphate Reductase (ADP) (EC 1.17.4.1), encoded by (Acinetobacter_baumannii_AB_2008_23_07_01_7__.RAST.CDS.1350 or Acinetobacter_baumannii_AB_2008_23_07_01_7__.RAST.CDS.1723) or (Acinetobacter_baumannii_AB_2008_23_07_01_7__.RAST.CDS.1348 or Acinetobacter_baumannii_AB_2008_23_07_01_7__.RAST.CDS.1724).
- GDP + Reduced thioredoxin -> dGDP + H2O + Oxidized thioredoxin in the cytosol. Ribonucleoside-Diphosphate Reductase (GDP) (EC 1.17.4.1), encoded by (Acinetobacter_baumannii_AB_2008_23_07_01_7__.RAST.CDS.1350 or Acinetobacter_baumannii_AB_2008_23_07_01_7__.RAST.CDS.1723) or (Acinetobacter_baumannii_AB_2008_23_07_01_7__.RAST.CDS.1348 or Acinetobacter_baumannii_AB_2008_23_07_01_7__.RAST.CDS.1724).
- Reduced thioredoxin + UDP -> dUDP + H2O + Oxidized thioredoxin in the cytosol. Ribonucleoside-Diphosphate Reductase (UDP) (EC 1.17.4.1), encoded by (Acinetobacter_baumannii_AB_2008_23_07_01_7__.RAST.CDS.1350 or Acinetobacter_baumannii_AB_2008_23_07_01_7__.RAST.CDS.1723) or (Acinetobacter_baumannii_AB_2008_23_07_01_7__.RAST.CDS.1724 or Acinetobacter_baumannii_AB_2008_23_07_01_7__.RAST.CDS.1348).
- ATP + H+ + sulfate -> 5-adenylyl sulfate(2-) + Diphosphate in the cytosol. Sulfate Adenylyltransferase (EC 2.7.7.4), encoded by 1221262.3.2678_9.peg or 1221262.3.2679_10.peg.
- 5-adenylyl sulfate(2-) + ATP -> ADP + H+ + Phosphoadenosine phosphosulfate in the cytosol. Adenylyl-Sulfate Kinase (EC 2.7.1.25), encoded by 1221262.3.2678_9.peg.
- dUMP + 5,10-Methylenetetrahydrofolate -> 7,8-Dihydrofolate + dTMP in the cytosol. Thymidylate Synthase (EC 2.1.1.45), encoded by 1221262.3.2592_20.peg.
- ATP + dTMP -> ADP + dTDP in the cytosol. DTMP Kinase (EC 2.7.4.12, 2.7.4.13, 2.7.4.9), encoded by Acinetobacter_baumannii_AB_2008_23_07_01_7__.RAST.CDS.3547 or Acinetobacter_baumannii_AB_2008_23_07_01_7__.RAST.CDS.1419.
- AMP + dTTP <-> ADP + dTDP in the cytosol. adenylate kinase (dTTP), encoded by 1221262.3.2656_17.peg.
- ATP + dTDP <-> ADP + dTTP in the cytosol. Nucleoside-Diphosphate Kinase (ATP:dTDP) (EC 2.7.4.6), encoded by Acinetobacter_baumannii_AB_2008_23_07_01_7__.RAST.CDS.1560.
- ATP + UMP <-> ADP + UDP in the cytosol. UMP Kinase (EC 2.7.4.14, 2.7.4.22, 2.7.4.4), no gene assigned.
- Cytidine + ITP(3-) -> CMP + H+ + IDP(3-) in the cytosol. ITPcytidine 5-phosphotransferase (EC 2.7.4.14), encoded by Acinetobacter_baumannii_AB_2008_23_07_01_7__.RAST.CDS.3201.
- ATP + IDP(3-) <-> ADP + ITP(3-) in the cytosol. Nucleoside-Diphosphate Kinase (ATP:IDP) (EC 2.7.4.6), encoded by Acinetobacter_baumannii_AB_2008_23_07_01_7__.RAST.CDS.1560.